pyrimidine ribonucleosides salvage I in an organism or community that the file does not name
Subsystem of Oscillatoria-nigro-viridis (paromita98/RECONSTRUCTION-OF-GENOME-SCALE-METABOLIC-MODEL), a genome-scale metabolic model of an organism or community that the file does not name. It holds 22 reactions.

1. ATP:cytidine 5'-phosphotransferase (rxn00365_c0), EC 2.7.1.48
   ATP + Cytidine => H+ + ADP + CMP  (cytosol)

2. UTP:cytidine 5'-phosphotransferase (rxn00368_c0), EC 2.7.1.48
   UTP + Cytidine => H+ + UDP + CMP  (cytosol)

3. GTP:cytidine 5'-phosphotransferase (rxn00369_c0), EC 2.7.1.48
   GTP + Cytidine => H+ + GDP + CMP  (cytosol)

4. ITP:cytidine 5'-phosphotransferase (rxn00707_c0), EC 2.7.1.48
   Cytidine + ITP => H+ + CMP + IDP  (cytosol)

5. dATP:cytidine 5'-phosphotransferase (rxn01128_c0), EC 2.7.1.48
   Cytidine + dATP => H+ + CMP + dADP  (cytosol)

6. Cytidine aminohydrolase (rxn01368_c0), EC 3.5.4.5, 3.5.4.14
   H2O + H+ + Cytidine => NH3 + Uridine  (cytosol)

7. ATP:uridine 5'-phosphotransferase (rxn00709_c0), EC 2.7.1.48
   ATP + Uridine => H+ + ADP + UMP  (cytosol)

8. UTP:uridine 5'-phosphotransferase (rxn00712_c0), EC 2.7.1.48
   UTP + Uridine => H+ + UDP + UMP  (cytosol)

9. GTP:uridine 5'-phosphotransferase (rxn00713_c0), EC 2.7.1.48
   GTP + Uridine => H+ + UMP + GDP  (cytosol)

10. ITP:uridine 5'-phosphotransferase (rxn00715_c0), EC 2.7.1.48
   ITP + Uridine => H+ + UMP + IDP  (cytosol)

11. dATP:uridine 5'-phosphotransferase (rxn01129_c0), EC 2.7.1.48
   Uridine + dATP => H+ + UMP + dADP  (cytosol)

12. dGTP:uridine 5'-phosphotransferase (rxn01370_c0), EC 2.7.1.48
   Uridine + dGTP => H+ + UMP + dGDP  (cytosol)

13. dTTP:uridine 5'-phosphotransferase (rxn01516_c0), EC 2.7.1.48
   Uridine + TTP => H+ + UMP + dTDP  (cytosol)

14. dCTP:uridine 5'-phosphotransferase (rxn01674_c0), EC 2.7.1.48
   Uridine + dCTP => H+ + UMP + dCDP  (cytosol)

15. dUTP:uridine 5'-phosphotransferase (rxn01679_c0), EC 2.7.1.48
   Uridine + dUTP => H+ + UMP + dUDP  (cytosol)

16. dGTP:cytidine 5'-phosphotransferase (rxn01510_c0), EC 2.7.1.48
   Cytidine + dGTP => H+ + CMP + dGDP  (cytosol)

17. dTTP:cytidine 5'-phosphotransferase (rxn01515_c0), EC 2.7.1.48
   Cytidine + TTP => H+ + CMP + dTDP  (cytosol)

18. dCTP:cytidine 5'-phosphotransferase (rxn01705_c0), EC 2.7.1.48
   Cytidine + dCTP => H+ + CMP + dCDP  (cytosol)

19. dUTP:cytidine 5'-phosphotransferase (rxn01706_c0), EC 2.7.1.48
   Cytidine + dUTP => H+ + CMP + dUDP  (cytosol)

20. Deoxycytidine aminohydrolase (rxn01800_c0), EC 3.5.4.5, 3.5.4.14
   H2O + H+ + Deoxycytidine => NH3 + Deoxyuridine  (cytosol)

21. 5'-deoxy-5-fluorocytidine aminohydrolase (rxn11749_c0), EC 3.5.4.5, 3.5.4.14
   H2O + H+ + 5'-Deoxy-5-fluorocytidine => NH3 + Doxifluridine  (cytosol)

22. ATP:5-fluorouridine 5'-phosphotransferase (rxn11760_c0), EC 2.7.1.48
   ATP + 5-Fluorouridine => ADP + 5-Fluorouridine monophosphate  (cytosol)